Glutamicibacter_sp_S1_bc1_testmultiplegenomes (TheMEMOLab/SalmonMicrobialGenomeAtlas_SMGA): Alanine, aspartate and glutamate metabolism
Organism: an organism or community that the file does not name
17 reactions and 30 genes.
The model file names no subsystems; reactions are grouped by the subsystem or pathway that their identifiers have in BiGG, VMH, KEGG or MetaCyc, so a group may be only a fragment of its pathway.

1. Carbon dioxide ammonia ligase ADP forming carbamate phosphorylating, EC 6.3.4.16, 6.3.4.16-
   2 ATP + H2O + CO2 + Ammonium → 3 H+ + 2 ADP + Phosphate + Carbamoyl phosphate  (cytosol)
   Genes: Glutamicibacter_sp._S1_bc1__testmultiplegenomes.RAST.CDS.3253

2. L Aspartic acid oxygen oxidoreductase deaminating, EC 1.4.3.16, 1.4.3.2
   H2O + O2 + L-Aspartate → Ammonium + Hydrogen peroxide + Oxaloacetate  (cytosol)
   Genes: Glutamicibacter_sp._S1_bc1__testmultiplegenomes.RAST.CDS.3460

3. L Aspartate 2 oxoglutarate aminotransferase, EC 2.6.1.1
   2-Oxoglutarate + L-Aspartate ⇌ L-Glutamate + Oxaloacetate  (cytosol)
   Genes: (Glutamicibacter_sp._S1_bc1__testmultiplegenomes.RAST.CDS.254 or Glutamicibacter_sp._S1_bc1__testmultiplegenomes.RAST.CDS.1348) or (Glutamicibacter_sp._S1_bc1__testmultiplegenomes.RAST.CDS.3752 or Glutamicibacter_sp._S1_bc1__testmultiplegenomes.RAST.CDS.801 or Glutamicibacter_sp._S1_bc1__testmultiplegenomes.RAST.CDS.3572)

4. L Glutamate NADP plus oxidoreductase transaminating, EC 1.4.1.13
   NADP+ + 2 L-Glutamate ⇌ H+ + NADPH + 2-Oxoglutarate + L-Glutamine  (cytosol)
   Genes: Glutamicibacter_sp._S1_bc1__testmultiplegenomes.RAST.CDS.400 and (Glutamicibacter_sp._S1_bc1__testmultiplegenomes.RAST.CDS.3536 or Glutamicibacter_sp._S1_bc1__testmultiplegenomes.RAST.CDS.401)

5. L glutamate NAD plus oxidoreductase deaminating, EC 1.4.1.2, 1.4.1.3, 1.4.1.4
   H2O + NAD+ + L-Glutamate ⇌ H+ + Ammonium + NADH + 2-Oxoglutarate  (cytosol)
   Genes: Glutamicibacter_sp._S1_bc1__testmultiplegenomes.RAST.CDS.536

6. L Glutamate NADP plus oxidoreductase deaminating, EC 1.4.1.3, 1.4.1.4
   H2O + NADP+ + L-Glutamate ⇌ H+ + Ammonium + NADPH + 2-Oxoglutarate  (cytosol)
   Genes: (Glutamicibacter_sp._S1_bc1__testmultiplegenomes.RAST.CDS.3536 or Glutamicibacter_sp._S1_bc1__testmultiplegenomes.RAST.CDS.401) or Glutamicibacter_sp._S1_bc1__testmultiplegenomes.RAST.CDS.400 or Glutamicibacter_sp._S1_bc1__testmultiplegenomes.RAST.CDS.904

7. L Alanine 2 oxoglutarate aminotransferase, EC 2.6.1.2
   2-Oxoglutarate + L-Alanine ⇌ Pyruvate + L-Glutamate  (cytosol)
   Genes: Glutamicibacter_sp._S1_bc1__testmultiplegenomes.RAST.CDS.686

8. L Glutamate ammonia ligase ADP forming, EC 6.3.1.2
   ATP + Ammonium + L-Glutamate → H+ + ADP + Phosphate + L-Glutamine  (cytosol)
   Genes: Glutamicibacter_sp._S1_bc1__testmultiplegenomes.RAST.CDS.502 or Glutamicibacter_sp._S1_bc1__testmultiplegenomes.RAST.CDS.498 or Glutamicibacter_sp._S1_bc1__testmultiplegenomes.RAST.CDS.497

9. L Glutamine amidohydrolase, EC 3.5.1.2, 3.5.1.38, 6.3.5.4
   H2O + L-Glutamine → Ammonium + L-Glutamate  (cytosol)
   Genes: (Glutamicibacter_sp._S1_bc1__testmultiplegenomes.RAST.CDS.1662 or Glutamicibacter_sp._S1_bc1__testmultiplegenomes.RAST.CDS.1432) or Glutamicibacter_sp._S1_bc1__testmultiplegenomes.RAST.CDS.70 or Glutamicibacter_sp._S1_bc1__testmultiplegenomes.RAST.CDS.71

10. S 1 pyrroline 5 carboxylate NADP plus oxidoreductase, EC 1.5.1.12
   2 H2O + NADP+ + 1-Pyrroline-5-carboxylate ⇌ H+ + L-Glutamate + NADPH  (cytosol)
   Genes: Glutamicibacter_sp._S1_bc1__testmultiplegenomes.RAST.CDS.1127

11. L glutamine D fructose 6 phosphate isomerase deaminating, EC 2.6.1.16
   L-Glutamine + D-Fructose 6-phosphate ⇌ L-Glutamate + D-Glucosamine 6-phosphate  (cytosol)
   Genes: Glutamicibacter_sp._S1_bc1__testmultiplegenomes.RAST.CDS.740

12. 4 aminobutanoate 2 oxoglutarate aminotransferase, EC 2.6.1.19
   2-Oxoglutarate + 4-Aminobutanoate ⇌ L-Glutamate + Succinic semialdehyde  (cytosol)
   Genes: Glutamicibacter_sp._S1_bc1__testmultiplegenomes.RAST.CDS.2574 or Glutamicibacter_sp._S1_bc1__testmultiplegenomes.RAST.CDS.842

13. Succinate semialdehyde NAD plus oxidoreductase, EC 1.2.1.16, 1.2.1.24
   H2O + NAD+ + Succinic semialdehyde → 2 H+ + NADH + Succinate  (cytosol)
   Genes: Glutamicibacter_sp._S1_bc1__testmultiplegenomes.RAST.CDS.1534 or Glutamicibacter_sp._S1_bc1__testmultiplegenomes.RAST.CDS.1091

14. L Alanine glyoxylate aminotransferase, EC 2.6.1.44
   Glyoxylate + L-Alanine ⇌ Pyruvate + Glycine  (cytosol)
   Genes: Glutamicibacter_sp._S1_bc1__testmultiplegenomes.RAST.CDS.3110

15. L Aspartate ammonia lyase, EC 3.5.1.38, 4.3.1.1
   L-Aspartate → Ammonium + Fumarate  (cytosol)
   Genes: Glutamicibacter_sp._S1_bc1__testmultiplegenomes.RAST.CDS.1334

16. 2 Nomega L argininosuccinate arginine lyase fumarate forming, EC 4.3.2.1
   N(omega)-(L-Arginino)succinate ⇌ Fumarate + L-Arginine  (cytosol)
   Genes: Glutamicibacter_sp._S1_bc1__testmultiplegenomes.RAST.CDS.3240

17. L Citrulline L aspartate ligase AMP forming, EC 6.3.4.5
   ATP + L-Aspartate + L-Citrulline → 2 H+ + Diphosphate + AMP + N(omega)-(L-Arginino)succinate  (cytosol)
   Genes: Glutamicibacter_sp._S1_bc1__testmultiplegenomes.RAST.CDS.449